Alanine, aspartate and glutamate metabolism in Arabidopsis thaliana
Subsystem of Model Exported from COBRA Toolbox (emilpaulitz/PCM), a genome-scale metabolic model of Arabidopsis thaliana. It holds 23 reactions and 47 genes.

reaction | equation | compartment | EC | gene rule | PMID
N6-(1,2-dicarboxyethyl)AMP AMP-lyase (fumarate-forming) | adenylo-succinate => Adenosine 5-monophosphate + Fumarate | chloroplast | 4.3.2.2 | - | -
2-(Nomega-L-arginino)succinate arginine-lyase (fumarate-forming) | N-(L-Arginino)succinate <=> L-Arginine + 2 H+, proton + Fumarate | chloroplast | 4.3.2.1 | H0E87_004544 | -
L-glutamate:NAD+ oxidoreductase (transaminating) | Nicotinamide adenine dinucleotide - reduced + alpha-Ketoglutarate, 2-Oxoglutarate + Glutamine + H+, proton => Nicotinamide adenine dinucleotide + 2 Glutamate | chloroplast | 1.4.1.14 | lcl_JACEGQ020000012.1_prot_KAH8492120.1_1304 or lcl_JACEGQ020000015.1_prot_KAH8487596.1_1406 | -
L-alanine:2-oxoglutarate aminotransferase | alpha-Ketoglutarate, 2-Oxoglutarate + L-Alanine <=> Pyruvate + Glutamate | chloroplast | 2.6.1.2 | lcl_JACEGQ020000010.1_prot_KAH8495334.1_426 or lcl_JACEGQ020000010.1_prot_KAH8495335.1_427 | -
Asp aminotransferase | Oxaloacetate + L-Alanine <=> Pyruvate + Aspartate | chloroplast | 2.6.1.12 | lcl_JACEGQ020000006.1_prot_KAH8503937.1_2 or lcl_JACEGQ020000006.1_prot_KAH8504135.1_200 or lcl_JACEGQ020000006.1_prot_KAH8504344.1_409 or lcl_JACEGQ020000006.1_prot_KAH8504345.1_410 or lcl_JACEGQ020000018.1_prot_KAH8482156.1_804 | -
L-Aspartate:2-oxoglutarate aminotransferase | alpha-Ketoglutarate, 2-Oxoglutarate + Aspartate <=> Glutamate + Oxaloacetate | chloroplast | 2.6.1.1 | H0E87_011543 or H0E87_011697 or lcl_JACEGQ020000006.1_prot_KAH8503937.1_2 or lcl_JACEGQ020000006.1_prot_KAH8504135.1_200 | -
5-phosphoribosylamine:diphosphate phospho-alpha-D-ribosyltransferase (glutamate-amidating) | Diphosphate, Pyrophosphate + Glutamate + 5-phospho-beta-D-ribosylaminium <=> H2O, water + Glutamine + 5-Phosphoribosyl 1-pyrophosphate | chloroplast | 2.4.2.14 | H0E87_008242 or H0E87_017207 or lcl_JACEGQ020000004.1_prot_KAH8510620.1_794 or lcl_JACEGQ020000009.1_prot_KAH8498184.1_497 | -
L-glutamine amidohydrolase | H2O, water + Glutamine => Ammonia + Glutamate | chloroplast | 1.4.7.1, 2.6.1.85, 6.3.4.2, 6.3.5.5 | lcl_JACEGQ020000006.1_prot_KAH8506711.1_2776 or lcl_JACEGQ020000006.1_prot_KAH8506712.1_2777 or lcl_JACEGQ020000012.1_prot_KAH8492120.1_1304 or lcl_JACEGQ020000015.1_prot_KAH8487596.1_1406 or lcl_JACEGQ020000016.1_prot_KAH8485785.1_1174 | -
L-glutamate:NADP+ oxidoreductase (deaminating) | H2O, water + Nicotinamide adenine dinucleotide phosphate + Glutamate <=> Nicotinamide adenine dinucleotide phosphate - reduced + Ammonia + alpha-Ketoglutarate, 2-Oxoglutarate + H+, proton | chloroplast | 1.4.1.13, 1.4.1.3, 1.4.1.4 | P28998 | -
L-glutamate:NADP+ oxidoreductase (transaminating) | Nicotinamide adenine dinucleotide phosphate - reduced + alpha-Ketoglutarate, 2-Oxoglutarate + Glutamine + H+, proton => Nicotinamide adenine dinucleotide phosphate + 2 Glutamate | chloroplast | 1.4.1.13 | lcl_JACEGQ020000012.1_prot_KAH8492120.1_1304 or lcl_JACEGQ020000015.1_prot_KAH8487596.1_1406 | -
L-glutamate:NAD+ oxidoreductase (deaminating) | H2O, water + Nicotinamide adenine dinucleotide + Glutamate <=> Nicotinamide adenine dinucleotide - reduced + Ammonia + alpha-Ketoglutarate, 2-Oxoglutarate + H+, proton | chloroplast | 1.4.1.14, 1.4.1.2, 1.4.1.3 | GLT1 | -
4-aminobutanoate:2-oxoglutarate aminotransferase | alpha-Ketoglutarate, 2-Oxoglutarate + H+, proton + 4-Aminobutanoate <=> Glutamate + Succinate semialdehyde | chloroplast | 2.6.1.19 | Potri.016G018500 or Potri.006G020900 | -
L-glutamate 1-carboxy-lyase (4-aminobutanoate-forming) | Glutamate + H+, proton => CO2, carbon dioxide + 4-Aminobutanoate | chloroplast | 4.1.1.15 | Potri.T059300 or Potri.010G100500 or Potri.T059200 or Potri.008G141100 or Potri.004G075300 or Potri.004G075200 or Potri.012G039000 | -
carbon-dioxide:ammonia ligase (ADP-forming,carbamate-phosphorylating) | H2O, water + 2 Adenosine 5-triphosphate + CO2, carbon dioxide + Ammonia => 2 Adenosine 5-diphosphate + Orthophosphate + 3 H+, proton + Carbamoyl phosphate | chloroplast | 6.3.4.16 | CARB | -
carbamoyl-phosphate:L-aspartate carbamoyltransferase | Aspartate + Carbamoyl phosphate => Orthophosphate + H+, proton + N-Carbamoyl-L-aspartate | chloroplast | 2.1.3.2 | lcl_JACEGQ020000001.1_prot_KAH8519071.1_1038 | -
succinate-semialdehyde:NAD+ oxidoreductase | H2O, water + Nicotinamide adenine dinucleotide + Succinate semialdehyde => Nicotinamide adenine dinucleotide - reduced + H+, proton + Succinate | chloroplast | 1.2.1.16, 1.2.1.24 | Potri.016G102000 or Potri.010G174000 or Potri.008G081900 | -
L-Aspartic acid:oxygen oxidoreductase (deaminating) | H2O, water + O2, oxygen + Aspartate => Ammonia + Hydrogen peroxide + Oxaloacetate | chloroplast | 1.4.3.16 | H0E87_000840 | -
(S)-1-pyrroline-5-carboxylate:NAD+ oxidoreductase | 2 H2O, water + Nicotinamide adenine dinucleotide + (S)-1-pyrroline-5-carboxylate => Nicotinamide adenine dinucleotide - reduced + Glutamate + H+, proton | chloroplast | 1.2.1.88 | lcl_JACEGQ020000015.1_prot_KAH8487095.1_905 | -
L-aspartate:L-glutamine amido-ligase (AMP-forming) | H2O, water + Adenosine 5-triphosphate + Aspartate + Glutamine => Diphosphate, Pyrophosphate + Adenosine 5-monophosphate + Glutamate + H+, proton + L-Asparagine | chloroplast | 6.3.5.4 | - | -
L-asparagine amidohydrolase | H2O, water + L-Asparagine => Ammonia + Aspartate | chloroplast | 3.5.1.1, 3.5.1.38, 3.5.5.4 | Potri.004G199600 or Potri.006G207700 or Potri.009G161001 or Potri.016G074200 or Potri.002G122900 or Potri.014G080600 or Potri.012G063400 or Potri.014G022900 | -
L-Citrulline:L-aspartate ligase (AMP-forming) | Adenosine 5-triphosphate + Aspartate + L-Citrulline => Diphosphate, Pyrophosphate + Adenosine 5-monophosphate + N-(L-Arginino)succinate | chloroplast | 6.3.4.5 | H0E87_019959 | -
2-oxoglutaramate amidohydrolase | H2O, water + 2-Oxoglutaramate => Ammonia + alpha-Ketoglutarate, 2-Oxoglutarate + H+, proton | chloroplast | 3.5.1.111, 3.5.1.3 | AT5G12040 | -
2-oxosuccinamate amidohydrolase | H2O, water + 2-Oxosuccinamate => Ammonia + Oxaloacetate + H+, proton | chloroplast | 3.5.1.3 | AT5G12040 | -

Genes: lcl_JACEGQ020000012.1_prot_KAH8492120.1_1304, lcl_JACEGQ020000015.1_prot_KAH8487596.1_1406, lcl_JACEGQ020000006.1_prot_KAH8506711.1_2776, lcl_JACEGQ020000006.1_prot_KAH8506712.1_2777, lcl_JACEGQ020000016.1_prot_KAH8485785.1_1174, lcl_JACEGQ020000010.1_prot_KAH8495334.1_426, lcl_JACEGQ020000010.1_prot_KAH8495335.1_427, H0E87_011543, H0E87_011697, lcl_JACEGQ020000006.1_prot_KAH8503937.1_2, lcl_JACEGQ020000006.1_prot_KAH8504135.1_200, H0E87_000840, lcl_JACEGQ020000015.1_prot_KAH8487095.1_905, H0E87_008242, H0E87_017207, lcl_JACEGQ020000004.1_prot_KAH8510620.1_794, lcl_JACEGQ020000009.1_prot_KAH8498184.1_497, H0E87_004544, lcl_JACEGQ020000001.1_prot_KAH8519071.1_1038, H0E87_019959, lcl_JACEGQ020000006.1_prot_KAH8504344.1_409, lcl_JACEGQ020000006.1_prot_KAH8504345.1_410, lcl_JACEGQ020000018.1_prot_KAH8482156.1_804, CARB, P28998, AT5G12040, GLT1, Potri.004G199600, Potri.006G207700, Potri.009G161001, Potri.016G074200, Potri.002G122900, Potri.014G080600, Potri.012G063400, Potri.014G022900, Potri.016G102000, Potri.010G174000, Potri.008G081900, Potri.016G018500, Potri.006G020900, Potri.T059300, Potri.010G100500, Potri.T059200, Potri.008G141100, Potri.004G075300, Potri.004G075200, Potri.012G039000